One subsystem of GCA_003269275.1 (dienerlab/2026_strain_course), a genome-scale metabolic model of an organism or community that the file does not name: 16 reactions and 3 genes.

1. Adenosine aminohydrolase, EC 3.5.4.4
   H2O + H+ + Adenosine => NH3 + Inosine  (cytosol)
   KEGG R01560; MetaNetX MNXR95432

2. inosine:phosphate alpha-D-ribosyltransferase, EC 2.4.2.1
   Phosphate + Inosine <=> Ribose 1-phosphate + HYXN  (cytosol)
   Genes: QLTS01000001_1_92
   KEGG R01863; MetaNetX MNXR103347

3. Deoxyinosine:orthophosphate ribosyltransferase, EC 2.4.2.1
   Phosphate + Deoxyinosine <=> HYXN + deoxyribose-1-phosphate  (cytosol)
   Genes: QLTS01000001_1_92
   KEGG R02748; MetaNetX MNXR103348

4. Deoxyguanosine:orthophosphate ribosyltransferase, EC 2.4.2.1
   Phosphate + Deoxyguanosine <=> Guanine + deoxyribose-1-phosphate  (cytosol)
   Genes: QLTS01000001_1_92
   KEGG R01969; MetaNetX MNXR103346

5. guanosine:phosphate alpha-D-ribosyltransferase, EC 2.4.2.1
   Phosphate + Guanosine <=> Ribose 1-phosphate + Guanine  (cytosol)
   Genes: QLTS01000001_1_92
   KEGG R02147; MetaNetX MNXR103345

6. D-Ribose 1,5-phosphomutase, EC 5.4.2.2
   Ribose 1-phosphate <=> ribose-5-phosphate  (cytosol)
   Genes: QLTS01000006_1_95 or QLTS01000013_1_24
   MetaNetX MNXR106810

7. Adenosine:phosphate alpha-D-ribosyltransferase, EC 2.4.2.1
   Phosphate + Adenosine <=> Ribose 1-phosphate + Adenine  (cytosol)
   Genes: QLTS01000001_1_92
   KEGG R01561; MetaNetX MNXR103343

8. Deoxyadenosine:orthophosphate ribosyltransferase, EC 2.4.2.1
   Phosphate + Deoxyadenosine <=> Adenine + deoxyribose-1-phosphate  (cytosol)
   Genes: QLTS01000001_1_92
   KEGG R02557; MetaNetX MNXR103344

9. deoxyuridine:orthophosphate 2-deoxy-D-ribosyltransferase, EC 2.4.2.1
   Phosphate + Deoxyuridine <=> Uracil + deoxyribose-1-phosphate  (cytosol)
   Genes: QLTS01000001_1_92
   KEGG R02484; MetaNetX MNXR97818

10. 2-Deoxy-D-ribose 1-phosphate 1,5-phosphomutase, EC 5.4.2.7
   deoxyribose-1-phosphate <=> deoxyribose-5-phosphate  (cytosol)
   Genes: QLTS01000006_1_95
   KEGG R02749; MetaNetX MNXR103116

11. purine-nucleoside:phosphate ribosyltransferase, EC 2.4.2.1
   Phosphate + Nebularine <=> Ribose 1-phosphate + Purine  (cytosol)
   Genes: QLTS01000001_1_92
   KEGG R08368; MetaNetX MNXR103350

12. D-Ribose 1,5-phosphomutase, EC 5.4.2.2
   Ribose 1-phosphate <=> alpha-D-Ribose 5-phosphate  (cytosol)
   Genes: QLTS01000006_1_95 or QLTS01000013_1_24

13. N-Ribosylnicotinamide:orthophosphate ribosyltransferase, EC 2.4.2.1
   Phosphate + N-Ribosylnicotinamide => H+ + Ribose 1-phosphate + Nicotinamide  (cytosol)
   Genes: QLTS01000001_1_92
   KEGG R02294; MetaNetX MNXR103048

14. Nicotinate D-ribonucleoside:orthophosphate ribosyltransferase, EC 2.4.2.1
   Phosphate + Nicotinate D-ribonucleoside => H+ + Ribose 1-phosphate + Niacin  (cytosol)
   Genes: QLTS01000001_1_92
   KEGG R02295; MetaNetX MNXR102011

15. Xanthosine:orthophosphate ribosyltransferase, EC 2.4.2.1
   Phosphate + Xanthosine => Ribose 1-phosphate + XAN  (cytosol)
   Genes: QLTS01000001_1_92
   KEGG R02297; MetaNetX MNXR103349

16. Deoxyadenosine aminohydrolase, EC 3.5.4.4
   H2O + H+ + Deoxyadenosine => NH3 + Deoxyinosine  (cytosol)
   KEGG R02556; MetaNetX MNXR97076

Genes: QLTS01000006_1_95, QLTS01000013_1_24, QLTS01000001_1_92

Subsystem: purine ribonucleosides degradation